ethylene glycol biosynthesis (engineered) in an organism or community that the file does not name
Subsystem of filtered-Reactions.tbl (DriesClose/Validation-PaRMMoSaHN), a genome-scale metabolic model of an organism or community that the file does not name. It holds 5 reactions and 6 genes.

1. Ethanol:NADP+ oxidoreductase (rxn00536_c0), EC 1.1.1.2
   NADP + Ethanol <-> H+ + NADPH + Acetaldehyde  (cytosol)
   Genes: MAHDIM_12250

2. Glycerol:NADP+ oxidoreductase (rxn00765_c0), EC 1.1.1.21, 1.1.1.139
   NADP + Glycerol <-> H+ + NADPH + D-Glyceraldehyde  (cytosol)
   Genes: MAHDIM_01965 or MAHDIM_02315 or MAHDIM_07010 or MAHDIM_10890 or MAHDIM_12250

3. D-Xylonate hydro-lyase (rxn01753_c0), EC 4.2.1.82
   D-Xylonate -> H2O + 2-Dehydro-3-deoxy-D-xylonate  (cytosol)
   Genes: MAHDIM_06890

4. indole-3-ethanol:NADP+ oxidoreductase (rxn01939_c0), EC 1.1.1.2
   NADP + Tryptophol <-> H+ + NADPH + Indoleacetaldehyde  (cytosol)
   Genes: MAHDIM_12250

5. 6-Hydroxyhexanoate:NADP+ oxidoreductase (rxn03546_c0), EC 1.1.1.2
   NADP + 6-Hydroxyhexanoate <-> H+ + NADPH + 6-Oxohexanoate  (cytosol)
   Genes: MAHDIM_12250